Glyoxylate and dicarboxylate metabolism in Limosilactobacillus mucosae
Subsystem of Lactobacillus mucosae strain WCC8 (Tjmoutinho/Lactobacillus), a genome-scale metabolic model of Limosilactobacillus mucosae. It holds 4 reactions and 3 genes.
The model file names no subsystems; reactions are grouped by the subsystem or pathway that their identifiers have in BiGG, VMH, KEGG or MetaCyc, so a group may be only a fragment of its pathway.

1. (R)-Glycerate:NAD+ oxidoreductase, EC 1.1.1.60
   NAD + Glycerate <=> NADH + H+ + Tartronate semialdehyde  (cytosol)
   Genes: 97478_._20_._peg_._754 or 97478_._20_._peg_._754

2. (R)-Glycerate:NADP+ oxidoreductase, EC 1.1.1.60
   NADP + Glycerate <=> NADPH + H+ + Tartronate semialdehyde  (cytosol)
   Genes: 97478_._20_._peg_._754 or 97478_._20_._peg_._754

3. glycine synthase, EC 1.4.4.2, 1.8.1.4, 2.1.2.10
   NAD + Glycine + Tetrahydrofolate <=> NADH + CO2 + NH3 + 5-10-Methylenetetrahydrofolate  (cytosol)
   Genes: 97478_._20_._peg_._1791

4. hydroxypyruvate carboxy-lyase (glycolaldehyde-forming), EC 4.1.1.40
   H+ + Hydroxypyruvate <=> CO2 + Glycolaldehyde  (cytosol)
   Genes: 97478_._20_._peg_._1150